EMBL GEMs Mycoplasma conjunctivae HRC 581T: Membrane Lipid Metabolism
Organism: Mycoplasma conjunctivae HRC 581T
8 reactions.
The model file names no subsystems; reactions are grouped by the subsystem or pathway that their identifiers have in BiGG, VMH, KEGG or MetaCyc, so a group may be only a fragment of its pathway.

1. Acetyl-CoA C-acetyltransferase, EC 2.3.1.9
   2 Acetyl-CoA <-> Acetoacetyl-CoA + CoA  (cytosol)

2. Acetyl-CoA C-acyltransferase (tetradecanoyl-CoA) (r), EC 2.3.1.9
   Acetyl-CoA + Tetradecanoyl-CoA (n-C14:0CoA) <-> 3-Oxohexadecanoyl-CoA + CoA  (cytosol)

3. 3-hydroxyacyl-CoA dehydrogenase (3-oxohexadecanoyl-CoA), EC 1.1.1.35
   3-Oxohexadecanoyl-CoA + H+ + NADH <-> (S)-3-Hydroxyhexadecanoyl-CoA + NAD+  (cytosol)

4. 3-hydroxyacyl-CoA dehydratase (3-hydroxyhexadecanoyl-CoA), EC 4.2.1.74
   (S)-3-Hydroxyhexadecanoyl-CoA <-> H2O + Trans-Hexadec-2-enoyl-CoA  (cytosol)

5. 3-cis-2-trans-enoyl-CoA isomerase, EC 5.3.3.8
   Hexadecenoyl-CoA (n-C16:1CoA) <-> Trans-Hexadec-2-enoyl-CoA  (cytosol)

6. Acetyl-CoA carboxylase, EC 6.4.1.2
   Acetyl-CoA + ATP + Bicarbonate -> ADP + H+ + Malonyl-CoA + Phosphate  (cytosol)

7. Malonyl-CoA-ACP transacylase, EC 2.3.1.86
   Acyl carrier protein + Malonyl-CoA <-> CoA + Malonyl-[acyl-carrier protein]  (cytosol)

8. Beta-ketoacyl-ACP synthase (2), EC 2.3.1.180
   Acetyl-CoA + H+ + Malonyl-[acyl-carrier protein] -> Acetoacetyl-ACP + CO2 + CoA  (cytosol)